Bile acid metabolism in Escherichia coli DEC10E
Subsystem of AGORA2 Escherichia coli DEC10E, a genome-scale metabolic model of Escherichia coli DEC10E, version 2.01. It holds 6 reactions and 2 genes.

1. 7-alpha-hydroxysteroid dehydrogenase (7AHSDH)
   Cholate + NAD+ <-> 3alpha,12alpha-Dihydroxy-7-oxo-5beta-cholanate + H+ + NADH  (cytosol)

2. 7-alpha hydroxysteroid dehydrogenase, NAD+ dependent, cholate specific, periplasmatic (7AHSDHepp)
   Cholate [periplasm] + NAD+ [cytosol] <-> 3alpha,12alpha-Dihydroxy-7-oxo-5beta-cholanate [periplasm] + H+ [cytosol] + NADH [cytosol]

3. 7-alpha hydroxysteroid dehydrogenase, NAD+ dependent, chenodeoxycholate specific, periplasmatic (CDCA7aHSDHepp)
   chenodeoxycholate [periplasm] + NAD+ [cytosol] <-> 7-Dehydrochenodeoxycholate [periplasm] + H+ [cytosol] + NADH [cytosol]

4. Glycodeoxycholate hydrolysis by bile salt hydrolase (EC 3.5.1.24), periplasmatic (GDCABSHepp)
   Glycodeoxycholic Acid + H2O -> deoxycholic acid + Glycine + H+  (periplasm)

5. rxn03289 (HC01459OR)
   3alpha,7alpha,12alpha,24-Tetrahydroxy-5beta-cholestanoyl-CoA + NAD+ <-> 3alpha,7alpha,12alpha-trihydroxy-24-oxo-5beta-cholestan-26-oyl-CoA(4-) + H+ + NADH  (cytosol)
   Genes: BE83_RS11055 or BE83_RS04100

6. Taurodeoxycholate hydrolysis by bile salt hydrolase (EC 3.5.1.24), periplasmatic (TDCABSHepp)
   H2O + Taurodeoxycholic acid -> deoxycholic acid + Taurine  (periplasm)

Genes: BE83_RS11055, BE83_RS04100